A KEGG organism pathway
Organism: Desulfobulbus oralis (Prokaryotes > Bacteria > Thermodesulfobacteriota > Desulfobulbus)
Projected from a reference pathway through KEGG orthologs, so not all of it need apply to this organism.

Reaction sequence 1:
Step 1: Sedoheptulose 7-phosphate <=> D-glycero-beta-D-manno-Heptose 7-phosphate (R05645, EC 5.3.1.28). Catalysed by D-sedoheptulose 7-phosphate isomerase: CAY53_00490.
Step 2: D-glycero-beta-D-manno-Heptose 7-phosphate => D-glycero-beta-D-manno-Heptose 1,7-bisphosphate. ATP + D-glycero-beta-D-manno-Heptose 7-phosphate <=> ADP + D-glycero-beta-D-manno-Heptose 1,7-bisphosphate (R05646, EC 2.7.1.167). Catalysed by D-glycero-beta-D-manno-heptose-7-phosphate kinase: CAY53_11595.
Step 3: D-glycero-beta-D-manno-Heptose 1,7-bisphosphate => D-glycero-beta-D-manno-Heptose 1-phosphate. D-glycero-beta-D-manno-Heptose 1,7-bisphosphate + H2O <=> D-glycero-beta-D-manno-Heptose 1-phosphate + Orthophosphate (R05647, EC 3.1.3.82). Catalysed by D-glycero-D-manno-heptose 1,7-bisphosphate phosphatase: CAY53_10085.
Step 4: D-glycero-beta-D-manno-Heptose 1-phosphate => ADP-D-glycero-beta-D-manno-heptose. ATP + D-glycero-beta-D-manno-Heptose 1-phosphate <=> Diphosphate + ADP-D-glycero-beta-D-manno-heptose (R05644, EC 2.7.7.70). Catalysed by D-glycero-beta-D-manno-heptose 1-phosphate adenylyltransferase: CAY53_03685.
Step 5: ADP-D-glycero-beta-D-manno-heptose <=> ADP-L-glycero-beta-D-manno-heptose (R05176, EC 5.1.3.20). Catalysed by ADP-L-glycero-D-manno-heptose 6-epimerase: CAY53_10350.

Reaction sequence 2:
Step 1: D-Ribulose 5-phosphate => D-Arabinose 5-phosphate. D-Arabinose 5-phosphate <=> D-Ribulose 5-phosphate (R01530, EC 5.3.1.13). Catalysed by arabinose-5-phosphate isomerase: CAY53_04510.
Step 2: D-Arabinose 5-phosphate => 3-Deoxy-D-manno-octulosonate 8-phosphate. 3-Deoxy-D-manno-octulosonate 8-phosphate + Orthophosphate <=> Phosphoenolpyruvate + D-Arabinose 5-phosphate + H2O (R03254, EC 2.5.1.55). Catalysed by 2-dehydro-3-deoxyphosphooctonate aldolase (KDO 8-P synthase): CAY53_02355.
Step 3: 3-Deoxy-D-manno-octulosonate 8-phosphate => 3-Deoxy-D-manno-octulosonate. 3-Deoxy-D-manno-octulosonate 8-phosphate + H2O <=> 3-Deoxy-D-manno-octulosonate + Orthophosphate (R03350, EC 3.1.3.45). Catalysed by 3-deoxy-D-manno-octulosonate 8-phosphate phosphatase (KDO 8-P phosphatase): CAY53_02350.
Step 4: 3-Deoxy-D-manno-octulosonate => CMP-3-deoxy-D-manno-octulosonate. CTP + 3-Deoxy-D-manno-octulosonate <=> Diphosphate + CMP-3-deoxy-D-manno-octulosonate (R03351, EC 2.7.7.38). Catalysed by 3-deoxy-manno-octulosonate cytidylyltransferase (CMP-KDO synthetase): CAY53_11820.

Reaction sequence 3:
Step 1: D-Glucose 1-phosphate => dTDP-glucose. dTTP + D-Glucose 1-phosphate <=> Diphosphate + dTDP-glucose (R02328, EC 2.7.7.24). Catalysed by glucose-1-phosphate thymidylyltransferase: CAY53_03715.
Step 2: dTDP-glucose => dTDP-4-oxo-6-deoxy-D-glucose. dTDP-glucose <=> dTDP-4-oxo-6-deoxy-D-glucose + H2O (R06513, EC 4.2.1.46). Catalysed by dTDP-glucose 4,6-dehydratase: CAY53_00860.
Step 3: dTDP-4-oxo-6-deoxy-D-glucose <=> dTDP-4-dehydro-beta-L-rhamnose (R06514, EC 5.1.3.13). Catalysed by dTDP-4-dehydrorhamnose 3,5-epimerase: CAY53_00855.
Step 4: dTDP-4-dehydro-beta-L-rhamnose => dTDP-L-rhamnose. dTDP-L-rhamnose + NADP+ <=> dTDP-4-dehydro-beta-L-rhamnose + NADPH + H+ (R02777, EC 1.1.1.133). Catalysed by dTDP-4-dehydrorhamnose reductase: CAY53_03710.

Reaction sequence 4:
Step 1: D-Fructose 6-phosphate <=> D-Mannose 6-phosphate. D-Mannose 6-phosphate <=> D-Fructose 6-phosphate (R00772, EC 5.3.1.8). Catalysed by mannose-1-phosphate guanylyltransferase / mannose-6-phosphate isomerase: CAY53_03725.
Step 2: D-Mannose 6-phosphate <=> D-Mannose 1-phosphate (R01818, EC 5.4.2.8). Catalysed by phosphomannomutase: CAY53_03720.
Step 3: D-Mannose 1-phosphate => GDP-mannose. GTP + D-Mannose 1-phosphate <=> Diphosphate + GDP-mannose (R00885, EC 2.7.7.13). Catalysed by mannose-1-phosphate guanylyltransferase: CAY53_11440; mannose-1-phosphate guanylyltransferase / mannose-6-phosphate isomerase: CAY53_03725.

Reaction sequence 5:
Step 1: UDP-glucose => UDP-glucuronate. UDP-glucose + H2O + 2 NAD+ <=> UDP-glucuronate + 2 NADH + 2 H+ (R00286, EC 1.1.1.22). Catalysed by UDPglucose 6-dehydrogenase: CAY53_07270.
Step 2: UDP-glucuronate <=> UDP-D-galacturonate (R01385, EC 5.1.3.6). Catalysed by UDP-glucuronate 4-epimerase: CAY53_10930.

Reaction sequence 6 (genes listed for only part of it):
Step 1: D-Fructose 6-phosphate => D-Glucosamine 6-phosphate. L-Glutamine + D-Fructose 6-phosphate <=> L-Glutamate + D-Glucosamine 6-phosphate (R00768, EC 2.6.1.16). Catalysed by glutamine---fructose-6-phosphate transaminase (isomerizing): CAY53_09115.
Step 2: D-Glucosamine 6-phosphate => alpha-D-Glucosamine 1-phosphate. Reaction R02060. No gene is listed for this step.
Step 3: alpha-D-Glucosamine 1-phosphate => N-Acetyl-alpha-D-glucosamine 1-phosphate. Acetyl-CoA + alpha-D-Glucosamine 1-phosphate <=> CoA + N-Acetyl-alpha-D-glucosamine 1-phosphate (R05332, EC 2.3.1.157). Catalysed by bifunctional UDP-N-acetylglucosamine pyrophosphorylase / glucosamine-1-phosphate N-acetyltransferase: CAY53_00185, CAY53_09955.
Step 4: N-Acetyl-alpha-D-glucosamine 1-phosphate => UDP-N-acetyl-alpha-D-glucosamine. UTP + N-Acetyl-alpha-D-glucosamine 1-phosphate <=> Diphosphate + UDP-N-acetyl-alpha-D-glucosamine (R00416, EC 2.7.7.23). Catalysed by bifunctional UDP-N-acetylglucosamine pyrophosphorylase / glucosamine-1-phosphate N-acetyltransferase: CAY53_00185, CAY53_09955.
Step 5: UDP-N-acetyl-alpha-D-glucosamine => UDP-N-acetyl-3-(1-carboxyvinyl)-D-glucosamine. Phosphoenolpyruvate + UDP-N-acetyl-alpha-D-glucosamine <=> UDP-N-acetyl-3-(1-carboxyvinyl)-D-glucosamine + Orthophosphate (R00660, EC 2.5.1.7). Catalysed by UDP-N-acetylglucosamine 1-carboxyvinyltransferase: CAY53_10950.
Step 6: UDP-N-acetyl-3-(1-carboxyvinyl)-D-glucosamine => UDP-N-acetylmuramate. UDP-N-acetylmuramate + NAD+ <=> UDP-N-acetyl-3-(1-carboxyvinyl)-D-glucosamine + NADH + H+ (R03191, EC 1.3.1.98). Catalysed by UDP-N-acetylmuramate dehydrogenase: CAY53_01410. Alternatively: UDP-N-acetylmuramate + NADP+ <=> UDP-N-acetyl-3-(1-carboxyvinyl)-D-glucosamine + NADPH + H+ (R03192, EC 1.3.1.98). Catalysed by UDP-N-acetylmuramate dehydrogenase: CAY53_01410.

Reaction sequence 7 (genes listed for only part of it):
Step 1: UDP-N-acetyl-alpha-D-glucosamine => UDP-N-acetyl-2-amino-2-deoxy-D-glucuronate. Reaction R00421. No gene is listed for this step.
Step 2: UDP-N-acetyl-2-amino-2-deoxy-D-glucuronate => UDP-2-acetamido-2-deoxy-alpha-D-ribo-hex-3-uluronate. UDP-N-acetyl-2-amino-2-deoxy-D-glucuronate + NAD+ <=> UDP-2-acetamido-2-deoxy-alpha-D-ribo-hex-3-uluronate + NADH + H+ (R10140, EC 1.1.1.335). Catalysed by UDP-N-acetyl-2-amino-2-deoxyglucuronate dehydrogenase: CAY53_06145.
Step 3: UDP-2-acetamido-2-deoxy-alpha-D-ribo-hex-3-uluronate => UDP-2-acetamido-3-amino-2,3-dideoxy-alpha-D-glucuronate. UDP-2-acetamido-2-deoxy-alpha-D-ribo-hex-3-uluronate + L-Glutamate <=> UDP-2-acetamido-3-amino-2,3-dideoxy-alpha-D-glucuronate + 2-Oxoglutarate (R10141, EC 2.6.1.98). Catalysed by UDP-2-acetamido-2-deoxy-ribo-hexuluronate aminotransferase: CAY53_06135.
Step 4: UDP-2-acetamido-3-amino-2,3-dideoxy-alpha-D-glucuronate => UDP-2,3-diacetamido-2,3-dideoxy-alpha-D-glucuronate. Acetyl-CoA + UDP-2-acetamido-3-amino-2,3-dideoxy-alpha-D-glucuronate <=> CoA + UDP-2,3-diacetamido-2,3-dideoxy-alpha-D-glucuronate (R10100, EC 2.3.1.201). Catalysed by UDP-2-acetamido-3-amino-2,3-dideoxy-glucuronate N-acetyltransferase: CAY53_06140.
Step 5: UDP-2,3-diacetamido-2,3-dideoxy-alpha-D-glucuronate <=> UDP-2,3-diacetamido-2,3-dideoxy-alpha-D-mannuronate (R09600, EC 5.1.3.23). Catalysed by UDP-GlcNAc3NAcA epimerase: CAY53_06115.

Reaction sequence 8 (genes listed for only part of it):
Step 1: alpha-D-Glucose => alpha-D-Glucose 6-phosphate. ATP + alpha-D-Glucose <=> ADP + alpha-D-Glucose 6-phosphate (R01786, EC 2.7.1.2). Catalysed by glucokinase: CAY53_07485.
Step 2: alpha-D-Glucose 6-phosphate => D-Glucose 1-phosphate. Reaction R00959. No gene is listed for this step.
Step 3: D-Glucose 1-phosphate => UDP-glucose. UTP + D-Glucose 1-phosphate <=> Diphosphate + UDP-glucose (R00289, EC 2.7.7.9). Catalysed by UTP--glucose-1-phosphate uridylyltransferase: CAY53_06895.

Reaction sequence 9 (genes listed for only part of it):
Step 1: Sedoheptulose 7-phosphate <=> D-glycero-alpha-D-manno-Heptose 7-phosphate (R09769, EC 5.3.1.28). Catalysed by D-sedoheptulose 7-phosphate isomerase: CAY53_00490.
Step 2: D-glycero-alpha-D-manno-Heptose 7-phosphate => D-glycero-alpha-D-manno-Heptose 1,7-bisphosphate. Reaction R09770. No gene is listed for this step.
Step 3: D-glycero-alpha-D-manno-Heptose 1,7-bisphosphate => D-glycero-alpha-D-manno-Heptose 1-phosphate. D-glycero-alpha-D-manno-Heptose 1,7-bisphosphate + H2O <=> D-glycero-alpha-D-manno-Heptose 1-phosphate + Orthophosphate (R09771, EC 3.1.3.83). Catalysed by D-glycero-D-manno-heptose 1,7-bisphosphate phosphatase: CAY53_10085.
Step 4: D-glycero-alpha-D-manno-Heptose 1-phosphate => GDP-D-glycero-alpha-D-manno-heptose. Reaction R09772. No gene is listed for this step.

Further reactions:
- N-Acetylmuramate => N-Acetylmuramic acid alpha-1-phosphate. N-Acetylmuramate + ATP <=> N-Acetylmuramic acid alpha-1-phosphate + ADP (R11024, EC 2.7.1.221). Catalysed by N-acetylmuramate 1-kinase: CAY53_11445.
- alpha-D-Galactose 1-phosphate => UDP-alpha-D-galactose. UDP-glucose + alpha-D-Galactose 1-phosphate <=> D-Glucose 1-phosphate + UDP-alpha-D-galactose (R00955, EC 2.7.7.12). Catalysed by UDPglucose--hexose-1-phosphate uridylyltransferase: CAY53_02740.
- UDP-glucose <=> UDP-alpha-D-galactose (R00291, EC 5.1.3.2). Catalysed by UDP-glucose 4-epimerase: CAY53_01640.
- D-Glucose 1-phosphate => ADP-glucose. ATP + D-Glucose 1-phosphate <=> Diphosphate + ADP-glucose (R00948, EC 2.7.7.27). Catalysed by glucose-1-phosphate adenylyltransferase: CAY53_00770, CAY53_00775.
- alpha-D-Glucose 6-phosphate <=> D-Fructose 6-phosphate (R13199, EC 5.3.1.9). Catalysed by glucose-6-phosphate isomerase: CAY53_04485.
- N-Acetyl-D-glucosamine => N-Acetyl-alpha-D-glucosamine 1-phosphate. N-Acetyl-D-glucosamine + ATP <=> N-Acetyl-alpha-D-glucosamine 1-phosphate + ADP (R08968, EC 2.7.1.162, 2.7.1.-). Catalysed by N-acetylmuramate 1-kinase: CAY53_11445.
- D-Fructose => D-Fructose 6-phosphate. ATP + D-Fructose <=> ADP + D-Fructose 6-phosphate (R00760, EC 2.7.1.4). Catalysed by fructokinase: CAY53_09000.

Name of this pathway: Biosynthesis of nucleotide sugars - Desulfobulbus oralis
KEGG pathway deo01250
Class: Pathway map

Modules complete in this genome:
- CMP-KDO biosynthesis, ribulose-5P => CMP-KDO (M00063)
- ADP-LDmanHep biosynthesis, sedoheptulose-7P => ADP-LDmanHep (M00064)
- dTDP-L-Rha biosynthesis, Glc-1P => dTDP-L-Rha (M00793)
- UDP-GlcA/GalA biosynthesis, UDP-Glc => UDP-GlcA => UDP-GalA (M00999)
- GDP-Man biosynthesis, Fru-6P => GDP-Man (M01000)
